One subsystem of GCA_003086385 (mjrimon/Sulfolobus-panGEM), a genome-scale metabolic model of an organism or community that the file does not name: 7 reactions.
The model file names no subsystems; reactions are grouped by the subsystem or pathway that their identifiers have in BiGG, VMH, KEGG or MetaCyc, so a group may be only a fragment of its pathway.

- Glyceraldehyde3-phosphate + Sedoheptulose7-phosphate ⇌ D-Xylulose5-phosphate + ribose-5-phosphate in the cytosol. Sedoheptulose-7-phosphate:D-glyceraldehyde-3-phosphate glycolaldehyde transferase (EC 2.2.1.1), no gene assigned.
- D-Ribulose5-phosphate ⇌ D-Xylulose5-phosphate in the cytosol. D-Ribulose-5-phosphate 3-epimerase (EC 5.1.3.1), no gene assigned.
- Glyceraldehyde3-phosphate + Sedoheptulose7-phosphate ⇌ D-Xylulose5-phosphate + alpha-D-Ribose 5-phosphate in the cytosol. Sedoheptulose-7-phosphate:D-glyceraldehyde-3-phosphate glycolaldehyde transferase (EC 2.2.1.1), no gene assigned.
- alpha-D-Ribose 5-phosphate ⇌ D-Ribulose5-phosphate in the cytosol. D-ribose-5-phosphate aldose-ketose-isomerase (EC 5.3.1.6), no gene assigned.
- Formaldehyde + D-Ribulose5-phosphate ⇌ D-arabino-6-Phospho-hex-3-ulose in the cytosol. D-arabino-hex-3-ulose-6-phosphate formaldehyde-lyase (D-ribulose-5-phosphate-forming) (EC 4.1.2.43), no gene assigned.
- Glyceraldehyde3-phosphate + Sedoheptulose7-phosphate ⇌ D-Erythrose4-phosphate + D-fructose-6-phosphate in the cytosol. sedoheptulose-7-phosphate:D-glyceraldehyde-3-phosphate glyceronetransferase (EC 2.2.1.2), no gene assigned.
- ATP + Ribose 1,5-bisphosphate ⇌ H+ + PRPP + ADP in the cytosol. ATP:ribose-1,5-bisphosphate phosphotransferase (EC 2.7.4.23), no gene assigned.

Subsystem: Pentose phosphate pathway